AGORA2 Helicobacter pylori CPY6311: ROS detoxification
Organism: Helicobacter pylori CPY6311
3 reactions and 7 genes.
Reactions are grouped by the subsystem they have in other AGORA2 strains.

- 2 proton + 2 superoxide -> Hydrogen peroxide + O2 in the cytoplasm. Superoxide Dismutase (EC 1.15.1.1), encoded by DV50_RS07345.
- Hydrogen peroxide + Reduced thioredoxin -> 2 Water + Oxidized thioredoxin in the cytoplasm. hydrogen peroxide reductase (thioredoxin) (EC 1.11.1.7), encoded by DV50_RS09105 or DV50_RS06375.
- 2 Hydrogen peroxide -> 2 Water + O2 in the cytoplasm. Hydrogen-Peroxide:Hydrogen-Peroxide Oxidoreductase Ec:1.11.1.6, encoded by WP_000247335.1 or WP_000719513.1 or DV50_RS06620 or DV50_RS04785 or DV50_RS04785 or DV50_RS06620 or WP_000719513.1 or WP_000247335.1.

Genes: DV50_RS07345, DV50_RS09105, DV50_RS06375, WP_000247335.1, WP_000719513.1, DV50_RS06620, DV50_RS04785